One subsystem of AGORA2 Salmonella enterica subsp enterica serovar Enteritidis str P125109, a genome-scale metabolic model of Salmonella enterica subsp enterica serovar Enteritidis str P125109, version 2.01: 19 reactions and 20 genes.

reaction | equation | compartment | EC | gene rule | PMID
D-Fructose 1-Phosphate D-Glyceraldehyde-3-Phosphate-Lyase | D-Fructose 1-phosphate ⇌ Dihydroxyacetone phosphate + D-Glyceraldehyde | cytosol | 4.1.2.13 | SEN_RS15150 | -
L-fuculose 1-phosphate aldolase | L-Fuculose 1-phosphate ⇌ Dihydroxyacetone phosphate + (S)-lactaldehyde | cytosol | 4.1.2.17 | SEN_RS14665 | -
Rhamnulose-1-phosphate aldolase | L-Rhamnulose 1-phosphate ⇌ Dihydroxyacetone phosphate + (S)-lactaldehyde | cytosol | 4.1.2.19 | SEN_RS19975 | -
L-fucose isomerase | L-fucose ⇌ L-fuculose | cytosol | 5.3.1.25 | SEN_RS14675 | -
L-fuculokinase | ATP + L-fuculose → ADP + L-Fuculose 1-phosphate + H+ | cytosol | 2.7.1.51 | SEN_RS14680 | -
Hexokinase (D-Mannose:ATP) | ATP + D-Mannose → ADP + H+ + D-Mannose 6-phosphate | cytosol | 2.7.1.1, 2.7.1.7 | - | -
Mannose-6-Phosphate Isomerase | D-Mannose 6-phosphate ⇌ D-Fructose 6-phosphate | cytosol | 5.3.1.8 | SEN_RS20105 or SEN_RS10945 or SEN_RS08205 or SEN_RS10835 | -
mannitol-1-phosphate 5-dehydrogenase | D-Mannitol 1-phosphate + NAD+ ⇌ D-Fructose 6-phosphate + H+ + NADH | cytosol | 1.1.1.17 | SEN_RS18250 | -
sorbitol-6-phosphate dehydrogenase | NAD+ + D-Sorbitol 6-phosphate ⇌ D-Fructose 6-phosphate + H+ + NADH | cytosol | 1.1.1.140 | SEN_RS13945 | -
Phosphomannomutase | D-Mannose 1-phosphate ⇌ D-Mannose 6-phosphate | cytosol | 5.4.2.8 | SEN_RS10830 or SEN_RS10940 | -
Mannose-1-Phosphate Guanylyltransferase (GDP) | GDP + H+ + D-Mannose 1-phosphate → GDP-alpha-D-mannose(2-) + phosphate | cytosol | 2.7.7.22 | SEN_RS10835 or SEN_RS10945 | -
GDP-D-Mannose Dehydratase | GDP-alpha-D-mannose(2-) → GDP-4-dehydro-6-deoxy-alpha-D-mannose(2-) + H2O | cytosol | 4.2.1.47 | SEN_RS10965 | -
GDP-L-Fucose Synthase | GDP-4-dehydro-6-deoxy-alpha-D-mannose(2-) + H+ + NADPH → GDP-L-fucose(2-) + NADP+ | cytosol | 1.1.1.271 | SEN_RS10960 | -
Alpha-galactosidase (EC 3.2.1.22) | H2O + mannotriose (beta-1,4) ⇌ D-Galactose + Melibiose | cytosol | 3.2.1.22 | SEN_RS21185 | -
L-rhamnose isomerase | L-Rhamnose ⇌ L-Rhamnulose | cytosol | 5.3.1.14 | SEN_RS19980 | -
rhamnulokinase | ATP + L-Rhamnulose → ADP + H+ + L-Rhamnulose 1-phosphate | cytosol | 2.7.1.5 | SEN_RS19985 | -
D-Sorbitol Dehydrogenase (D-Fructose Producing) | NAD+ + D-glucitol → D-Fructose + H+ + NADH | cytosol | 1.1.1.14, 1.1.1.15 | - | -
Hexokinase (D-Fructose:ATP) | ATP + D-Fructose → ADP + D-Fructose 6-phosphate + H+ | cytosol | 2.7.1.1, 2.7.1.4 | SEN_RS20085 | -
xylose isomerase | D-glucose ⇌ D-Fructose | cytosol | 5.3.1.5 | SEN_RS18120 | -

Subsystem: Fructose and mannose metabolism